Streptococcus pneumoniae R6 SEED model (ModelSEED/ProjectNotebooks): genome-scale metabolic model of Streptococcus pneumoniae R6
File Streptococcus pneumoniae R6.xml in the GitHub repository ModelSEED/ProjectNotebooks.

The model has 970 reactions, 927 metabolites and 586 genes. Metabolites by compartment: cytosol 770, extracellular 157.

Subsystems (reactions, genes):
- Reactions with no subsystem: 539, 332
- Exchange and demand reactions: 79, 0
- Fatty Acid Biosynthesis FASII: 26, 11
- pyrimidine conversions: 21, 15
- Methionine Biosynthesis: 18, 12
- Purine conversions: 18, 13
- Branched-Chain Amino Acid Biosynthesis: 14, 9
- Folate Biosynthesis: 13, 10
- De Novo Purine Biosynthesis: 11, 12
- Mevalonate Branch of Isoprenoid Biosynthesis: 9, 9
- Formaldehyde assimilation: Ribulose monophosphate pathway: 9, 8
- Tryptophan synthesis: 8, 7
- Riboflavin, FMN and FAD metabolism: 8, 5
- NAD and NADP cofactor biosynthesis global: 7, 7
- Common Pathway For Synthesis of Aromatic Compounds (DAHP synthase to chorismate): 7, 9
- Sialic Acid Metabolism: 7, 8
- Lactose and Galactose Uptake and Utilization: 7, 10
- Glycerol and Glycerol-3-phosphate Uptake and Utilization: 7, 6
- Coenzyme A Biosynthesis: 7, 6
- Pterin biosynthesis: 6, 2
- Thiamin biosynthesis: 6, 9
- Lysine Biosynthesis DAP Pathway: 6, 6
- Pentose phosphate pathway: 5, 6
- Glycolysis and Gluconeogenesis: 5, 5
- Deoxyribose and Deoxynucleoside Catabolism: 5, 4
- Glutamine, Glutamate, Aspartate and Asparagine Biosynthesis: 5, 6
- Polyamine Metabolism: 5, 5
- Proline Synthesis: 5, 4
- MLST: 5, 4
- Fermentations: Mixed acid: 4, 5
- dTDP-rhamnose synthesis: 4, 4
- L-fucose utilization: 4, 4
- Sucrose utilization: 4, 3
- Sucrose Metabolism: 4, 4
- Threonine and Homoserine Biosynthesis: 4, 4
- L-ascorbate utilization (and related gene clusters): 4, 4
- Phenylalanine and Tyrosine Branches from Chorismate: 4, 2
- Beta-Glucoside Metabolism: 3, 5
- Arginine Biosynthesis: 3, 3
- Inositol catabolism: 2, 1
- Chitin and N-acetylglucosamine utilization: 2, 2
- Pyruvate Alanine Serine Interconversions: 2, 5
- Alanine biosynthesis: 2, 2
- Carotenoids: 2, 1
- Pyridoxin (Vitamin B6) Biosynthesis: 2, 3
- Threonine anaerobic catabolism gene cluster: 2, 3
- Methylglyoxal Metabolism: 2, 2
- Glycerolipid and Glycerophospholipid Metabolism in Bacteria: 2, 4
- Chorismate Synthesis: 2, 2
- Teichoic and lipoteichoic acids biosynthesis: 1, 1
- n-Phenylalkanoic acid degradation: 1, 1
- Isoleucine degradation: 1, 1
- Dihydroxyacetone kinases: 1, 1
- Methicillin resistance in Staphylococci: 1, 1
- D-ribose utilization: 1, 1
- Mannitol Utilization: 1, 1
- CMP-N-acetylneuraminate Biosynthesis: 1, 3
- D-Tagatose and Galactitol Utilization: 1, 3
- Nudix proteins (nucleoside triphosphate hydrolases): 1, 1
- Fructose utilization: 1, 2
- Mannose Metabolism: 1, 1
- LOS core oligosaccharide biosynthesis: 1, 1
- Pyruvate metabolism I: anaplerotic reactions, PEP: 1, 1
- N-linked Glycosylation in Bacteria: 1, 3
- Maltose and Maltodextrin Utilization: 1, 1
- Pyruvate metabolism II: acetyl-CoA, acetogenesis from pyruvate: 1, 1
- Di-Inositol-Phosphate biosynthesis: 1, 1
- Fructooligosaccharides(FOS) and Raffinose Utilization: 1, 1
- Arginine and Ornithine Degradation: 1, 2
- Leucine Degradation and HMG-CoA Metabolism: 1, 1
- Phenylalanine synthesis: 1, 1
- Butanol Biosynthesis: 1, 2
- One-carbon metabolism by tetrahydropterines: 1, 1
- Fermentations: Lactate: 1, 1
- Ubiquinone Biosynthesis: 1, 1
- Trehalose Uptake and Utilization: 1, 1
- Hexitol degradation: 1, 1
- Calvin-Benson cycle: 1, 1
- Siderophore enterobactin biosynthesis and ferric enterbactin transport: 1, 1
- Serine-glyoxylate cycle: 1, 2
- Propanediol utilization: 1, 1
- Menaquinone and Phylloquinone Biosynthesis: 1, 1
- Lipid A-Ara4N pathway ( Polymyxin resistance ): 1, 2
- tRNA processing: 1, 6
- Murein hydrolase regulation and cell death: 1, 1
- Glu-tRNA(Gln) transamidation: 1, 1
- Glycolate, glyoxylate interconversions: 1, 1
- Glyoxylate bypass: 1, 1
- Serine Biosynthesis: 1, 2
- tRNA modification Archaea Henri: 1, 1
- Heme and Siroheme Biosynthesis: 1, 1
- Biotin biosynthesis: 1, 1
- D-Galacturonate Utilization: 1, 1

Biomass reaction Biomass: 40 H2O + 40 ATP + 3.97519e-06 NAD + 3.55139e-06 NADP + 3.44448e-06 CoA + 1.49522e-05 PPi + 3.36089e-06 FAD + 1.06975e-05 Pyridoxal phosphate + 6.59544e-06 S-Adenosyl-L-methionine + 7.60572e-06 AMP + 4.78469e-05 Mn2+ + 5.9673e-06 GDP + 4.04858e-05 Zn2+ + 5.06073e-06 GTP + 8.59993e-06 GSH + 8.17261e-06 CMP + 2.74123e-05 Sulfate + 5.48246e-06 CTP + 6.22123e-06 TPP + 4.17711e-05 Cu2+ + 6.57895e-05 Ca2+ + 5.94036e-06 Tetrahydrofolate + 6.56254e-06 CDP + 7.5188e-05 Cl- + 2.92398e-05 Putrescine + 7.26956e-06 GMP + 4.4603e-05 Co2+ + 5.58722e-06 10-Formyltetrahydrofolate + 6.74764e-05 K+ + 6.99888e-06 Riboflavin + 0.000109649 Mg + 1.77809e-05 Spermidine + 5.75838e-06 5-Methyltetrahydrofolate + 1.42401e-05 Bactoprenyl diphosphate + 4.69925e-05 Fe2+ + 4.69925e-05 fe3 + 9.86497e-07 tcam + 0.025 DNA + 0.05 mRNA + 0.5 Protein + 7.37137e-06 ACP + 1.60875e-05 Phosphatidylglycerol dioctadecanoyl + 6.6387e-06 Peptidoglycan polymer (n subunits) + 1.57353e-06 glycerol teichoic acid (n=45), linked, unsubstituted + 1.13852e-06 glycerol teichoic acid (n=45), linked, D-ala substituted + 8.40653e-07 glycerol teichoic acid (n=45), linked, glucose substituted + 1.66889e-05 Diisoheptadecanoylphosphatidylglycerol + 1.66889e-05 Dianteisoheptadecanoylphosphatidylglycerol + 2.84803e-06 Stearoyllipoteichoic acid (n=24), linked, unsubstituted + 2.8654e-06 Isoheptadecanoyllipoteichoic acid (n=24), linked, unsubstituted + 2.8654e-06 Anteisoheptadecanoyllipoteichoic acid (n=24), linked, unsubstituted + 1.54653e-06 Stearoyllipoteichoic acid (n=24), linked, glucose substituted + 1.55164e-06 Isoheptadecanoyllipoteichoic acid (n=24), linked, glucose substituted + 1.55164e-06 Anteisoheptadecanoyllipoteichoic acid (n=24), linked, glucose substituted + 1.38621e-06 Stearoyllipoteichoic acid (n=24), linked, N-acetyl-D-glucosamine + 1.39031e-06 Isoheptadecanoyllipoteichoic acid (n=24), linked, N-acetyl-D-glucosamine + 1.39031e-06 Anteisoheptadecanoyllipoteichoic acid (n=24), linked, N-acetyl-D-glucosamine + 2.08063e-06 Stearoyllipoteichoic acid (n=24), linked, D-alanine substituted + 2.08988e-06 Isoheptadecanoyllipoteichoic acid (n=24), linked, D-alanine substituted + 2.08988e-06 Anteisoheptadecanoyllipoteichoic acid (n=24), linked, D-alanine substituted + 8.54993e-06 Stearoylcardiolipin (B. subtilis) + 8.89047e-06 Isoheptadecanoylcardiolipin (B. subtilis) + 8.89047e-06 Anteisoheptadecanoylcardiolipin (B. subtilis) => 40 ADP + 40 Phosphate + 40 H+ + Biomass + 7.37137e-06 apo-ACP + 1.01914e-05 Peptidoglycan polymer (n-1 subunits)